Path2Models BMID000000142477: Fructose and mannose metabolism
Organism: Sulfolobus islandicus (strain REY15A)
10 reactions and 6 genes.
The model assigns no subsystems; reactions are grouped by the KEGG pathway of their KEGG reaction, so a group may be only a fragment of its pathway. Arrows are two-way because the pipeline did not curate directions.

- D-fructofuranose 1,6-bisphosphate(4-) <=> D-glyceraldehyde 3-phosphate + glycerone phosphate in the intracellular. D-fructose-1,6-bisphosphate D-glyceraldehyde-3-phosphate-lyase (glycerone-phosphate-forming) (EC 4.1.2.13), encoded by fbp [SiRe_1711] or SIRE_RS10280 [SiRe_2016]. KEGG R01068, R01070.
- glycerone phosphate <=> D-glyceraldehyde 3-phosphate in the intracellular. D-glyceraldehyde-3-phosphate aldose-ketose-isomerase (EC 5.3.1.1), encoded by tpiA [SiRe_2615]. KEGG R01015.
- D-glyceraldehyde + glycerone phosphate <=> D-fructofuranose 1-phosphate(2-) in the intracellular. D-Fructose 1-phosphate D-glyceraldehyde-3-phosphate-lyase (EC 4.1.2.13), encoded by fbp [SiRe_1711] or SIRE_RS10280 [SiRe_2016]. KEGG R02568.
- H2O + D-fructofuranose 1,6-bisphosphate(4-) <=> beta-D-fructofuranose 6-phosphate(2-) + phosphate in the intracellular. D-Fructose-1,6-bisphosphate 1-phosphohydrolase (EC 3.1.3.11), encoded by fbp [SiRe_1711]. KEGG R00762, R04780.
- beta-D-fructofuranose 6-phosphate(2-) <=> D-mannopyranose 6-phosphate(2-) in the intracellular. D-mannose-6-phosphate aldose-ketose-isomerase (EC 5.3.1.8), encoded by SIRE_RS00450 [SiRe_0091]. KEGG R00772, R01819.
- alpha-D-mannose 1-phosphate(2-) <=> D-mannopyranose 6-phosphate(2-) in the intracellular. D-mannose 6-phosphate 1,6-phosphomutase (EC 5.4.2.8), encoded by glmM [SiRe_1800]. KEGG R01818.
- H(+) + D-fructofuranose 1,6-bisphosphate(4-) + ADP <=> ATP + beta-D-fructofuranose 6-phosphate(2-) in the intracellular. ATP:D-fructose-6-phosphate 1-phosphotransferase (EC 2.7.1.11), encoded by fbp [SiRe_1711]. KEGG R00756, R04779.
- H(+) + D-fructofuranose 1,6-bisphosphate(4-) + phosphate <=> diphosphate(3-) + beta-D-fructofuranose 6-phosphate(2-) in the intracellular. diphosphate:D-fructose-6-phosphate 1-phosphotransferase (EC 2.7.1.90), encoded by fbp [SiRe_1711]. KEGG R00764, R02073.
- H(+) + GTP + alpha-D-mannose 1-phosphate(2-) <=> diphosphate(3-) + GDP-alpha-D-mannose in the intracellular. GTP:alpha-D-mannose-1-phosphate guanylyltransferase (EC 2.7.7.13), encoded by SIRE_RS08540 [SiRe_1680]. KEGG R00885.
- H(+) + GDP-alpha-D-mannose + phosphate <=> H(+) + GDP(2-) + alpha-D-mannose 1-phosphate(2-) in the intracellular. GDP:D-mannose-1-phosphate guanylyltransferase (EC 2.7.7.22), encoded by SIRE_RS08540 [SiRe_1680]. KEGG R00883.